A KEGG organism pathway
Organism: Kosakonia sp. SMBL-WEM22 (Prokaryotes > Bacteria > Enterobacteria > Kosakonia)
Derived from the reference map by orthology, which does not show that the pathway is active here.

## Reaction sequence 1
(1) Chorismate <=> Isochorismate (R01717, EC 5.4.4.2). Catalysed by isochorismate synthase: entC (HF650_06665); menaquinone-specific isochorismate synthase: menF (HF650_16100).
(2) Isochorismate => 2-Succinyl-5-enolpyruvyl-6-hydroxy-3-cyclohexene-1-carboxylate. Isochorismate + 2-Oxoglutarate <=> 2-Succinyl-5-enolpyruvyl-6-hydroxy-3-cyclohexene-1-carboxylate + CO2 (R08165, EC 2.2.1.9). Catalysed by 2-succinyl-5-enolpyruvyl-6-hydroxy-3-cyclohexene-1-carboxylate synthase: menD (HF650_16095).
(3) 2-Succinyl-5-enolpyruvyl-6-hydroxy-3-cyclohexene-1-carboxylate => (1R,6R)-6-Hydroxy-2-succinylcyclohexa-2,4-diene-1-carboxylate. 2-Succinyl-5-enolpyruvyl-6-hydroxy-3-cyclohexene-1-carboxylate <=> (1R,6R)-6-Hydroxy-2-succinylcyclohexa-2,4-diene-1-carboxylate + Pyruvate (R08166, EC 4.2.99.20). Catalysed by 2-succinyl-6-hydroxy-2,4-cyclohexadiene-1-carboxylate synthase: menH (HF650_16090).
(4) (1R,6R)-6-Hydroxy-2-succinylcyclohexa-2,4-diene-1-carboxylate => 2-Succinylbenzoate. 2-Succinylbenzoate + H2O <=> (1R,6R)-6-Hydroxy-2-succinylcyclohexa-2,4-diene-1-carboxylate (R04031, EC 4.2.1.113). Catalysed by o-succinylbenzoate synthase: menC (HF650_16080).
(5) 2-Succinylbenzoate => 2-Succinylbenzoyl-CoA. ATP + 2-Succinylbenzoate + CoA <=> AMP + Diphosphate + 2-Succinylbenzoyl-CoA (R04030, EC 6.2.1.26). Catalysed by o-succinylbenzoate---CoA ligase: menE (HF650_16075).
(6) 2-Succinylbenzoyl-CoA <=> 1,4-Dihydroxy-2-naphthoyl-CoA. 2-Succinylbenzoyl-CoA <=> 1,4-Dihydroxy-2-naphthoyl-CoA + H2O (R07263, EC 4.1.3.36). Catalysed by naphthoate synthase: menB (HF650_16085).
(7) 1,4-Dihydroxy-2-naphthoyl-CoA => 1,4-Dihydroxy-2-naphthoate. 1,4-Dihydroxy-2-naphthoyl-CoA + H2O <=> 1,4-Dihydroxy-2-naphthoate + CoA (R07262, EC 3.1.2.28). Catalysed by 1,4-dihydroxy-2-naphthoyl-CoA hydrolase: menI (HF650_10380).
(8) 1,4-Dihydroxy-2-naphthoate + all-trans-Polyprenyl diphosphate => Demethylmenaquinol. all-trans-Polyprenyl diphosphate + 1,4-Dihydroxy-2-naphthoate <=> Demethylmenaquinol + Diphosphate + CO2 (R10757, EC 2.5.1.74). Catalysed by 1,4-dihydroxy-2-naphthoate polyprenyltransferase: menA (HF650_23735).
(9) Demethylmenaquinol => Menaquinol. Demethylmenaquinol + S-Adenosyl-L-methionine <=> Menaquinol + S-Adenosyl-L-homocysteine (R09736, EC 2.1.1.163). Catalysed by demethylmenaquinone methyltransferase / 2-methoxy-6-polyprenyl-1,4-benzoquinol methylase: ubiE (HF650_23215).

## Reaction sequence 2
(1) Chorismate <=> 4-Hydroxybenzoate. 4-Hydroxybenzoate + Pyruvate <=> Chorismate (R01302, EC 4.1.3.40). Catalysed by chorismate lyase: ubiC (HF650_22740).
(2) 4-Hydroxybenzoate + all-trans-Polyprenyl diphosphate => 4-Hydroxy-3-polyprenylbenzoate. all-trans-Polyprenyl diphosphate + 4-Hydroxybenzoate <=> 4-Hydroxy-3-polyprenylbenzoate + Diphosphate (R05000, EC 2.5.1.39). Catalysed by 4-hydroxybenzoate polyprenyltransferase: ubiA (HF650_22735).
(3) 4-Hydroxy-3-polyprenylbenzoate => 2-Polyprenylphenol. 2-Polyprenylphenol + CO2 <=> 4-Hydroxy-3-polyprenylbenzoate (R04985, EC 4.1.1.98). Catalysed by 4-hydroxy-3-polyprenylbenzoate decarboxylase: ubiD (HF650_23175); flavin prenyltransferase: HF650_16305.
(4) 2-Polyprenylphenol => 2-Polyprenyl-6-hydroxyphenol. 2-Polyprenylphenol + NADPH + H+ + Oxygen <=> 2-Polyprenyl-6-hydroxyphenol + NADP+ + H2O (R08768, EC 1.14.13.240). Catalysed by 2-polyprenylphenol 6-hydroxylase: ubiI (HF650_19945).
(5) 2-Polyprenyl-6-hydroxyphenol => 2-Polyprenyl-6-methoxyphenol. 2-Polyprenyl-6-hydroxyphenol + S-Adenosyl-L-methionine <=> 2-Polyprenyl-6-methoxyphenol + S-Adenosyl-L-homocysteine (R08769, EC 2.1.1.222). Catalysed by 2-polyprenyl-6-hydroxyphenyl methylase / 3-demethylubiquinone-9 3-methyltransferase: ubiG (HF650_16015).
(6) 2-Polyprenyl-6-methoxyphenol => 2-Methoxy-6-all-trans-polyprenyl-1,4-benzoquinol. 2-Polyprenyl-6-methoxyphenol + Oxygen <=> 2-Methoxy-6-all-trans-polyprenyl-1,4-benzoquinol + H2O (R12658, EC 1.14.13.-). Catalysed by 2-octaprenyl-6-methoxyphenol hydroxylase: ubiH (HF650_19950).
(7) 2-Methoxy-6-all-trans-polyprenyl-1,4-benzoquinol => 5-Methoxy-2-methyl-3-(all-trans-polyprenyl)benzene-1,4-diol. S-Adenosyl-L-methionine + 2-Methoxy-6-all-trans-polyprenyl-1,4-benzoquinol <=> S-Adenosyl-L-homocysteine + 5-Methoxy-2-methyl-3-(all-trans-polyprenyl)benzene-1,4-diol (R09737, EC 2.1.1.201). Catalysed by demethylmenaquinone methyltransferase / 2-methoxy-6-polyprenyl-1,4-benzoquinol methylase: ubiE.
(8) 5-Methoxy-2-methyl-3-(all-trans-polyprenyl)benzene-1,4-diol => 3-Demethylubiquinol. 5-Methoxy-2-methyl-3-(all-trans-polyprenyl)benzene-1,4-diol + Reduced acceptor + Oxygen <=> 3-Demethylubiquinol + Acceptor + H2O (R12067, EC 1.14.99.60). Catalysed by 3-demethoxyubiquinol 3-hydroxylase: ubiF (HF650_07110).
(9) 3-Demethylubiquinol => Ubiquinol. S-Adenosyl-L-methionine + 3-Demethylubiquinol <=> S-Adenosyl-L-homocysteine + Ubiquinol (R12657, EC 2.1.1.64). Catalysed by 2-polyprenyl-6-hydroxyphenyl methylase / 3-demethylubiquinone-9 3-methyltransferase: ubiG.

## Further reactions
  Phylloquinone => Phylloquinol. Phylloquinone + NADH + H+ <=> Phylloquinol + NAD+ (R03816, EC 1.6.5.2). Catalysed by NAD(P)H dehydrogenase (quinone): HF650_02185, HF650_19135; NAD(P)H dehydrogenase (quinone): wrbA (HF650_08980); NAD(P)H dehydrogenase (quinone): HF650_02850.
  Links 2-Polyprenyl-3-methyl-6-methoxy-1,4-benzoquinone and 2-Polyprenyl-3-methyl-5-hydroxy-6-methoxy-1,4-benzoquinone. 2-Polyprenyl-3-methyl-6-methoxy-1,4-benzoquinone + Reduced acceptor + Oxygen <=> 2-Polyprenyl-3-methyl-5-hydroxy-6-methoxy-1,4-benzoquinone + Acceptor + H2O (R08775, EC 1.14.13.-). Catalysed by 3-demethoxyubiquinol 3-hydroxylase: ubiF.
  Menaquinone => Menaquinol. Menaquinone + H+ + NADH <=> Menaquinol + NAD+ (R02964, EC 1.6.5.2). Catalysed by NAD(P)H dehydrogenase (quinone): HF650_02185, HF650_19135; NAD(P)H dehydrogenase (quinone): wrbA; NAD(P)H dehydrogenase (quinone): HF650_02850.
  2-Polyprenyl-6-methoxyphenol + Oxygen <=> 2-Polyprenyl-6-methoxy-1,4-benzoquinone + H2O (R08773, EC 1.14.13.-). Catalysed by 2-octaprenyl-6-methoxyphenol hydroxylase: ubiH.
  2-Polyprenyl-6-methoxy-1,4-benzoquinone + S-Adenosyl-L-methionine <=> 2-Polyprenyl-3-methyl-6-methoxy-1,4-benzoquinone + S-Adenosyl-L-homocysteine (R08774). Catalysed by demethylmenaquinone methyltransferase / 2-methoxy-6-polyprenyl-1,4-benzoquinol methylase: ubiE.

Name of this pathway: Ubiquinone and other terpenoid-quinone biosynthesis - Kosakonia sp. SMBL-WEM22
KEGG pathway kob00130
Class: Metabolism > Metabolism of cofactors and vitamins

Ubiquinone (UQ), also called coenzyme Q, and plastoquinone (PQ) are electron carriers in oxidative phosphorylation and photosynthesis, respectively. The quinoid nucleus of ubiquinone is derived from the shikimate pathway; 4-hydroxybenzoate is directly formed from chorismate in bacteria, while it can be formed from either chorismate or tyrosine in yeast. The following biosynthesis of terpenoid moiety involves reactions of prenylation, decarboxylation, and three hydroxylations alternating with three methylations. The order of these reactions are somewhat different between bacteria and yeast. Phylloquinone (vitamin K1), menaquinone (vitamin K2), and tocopherol (vitamin E) are fat-soluble vitamins. Phylloquinone is a compound present in all photosynthetic plants serving as a cofactor for photosystem I-mediated electron transport. Menaquinone is an obligatory component of the electron-transfer pathway in bacteria.

## Modules complete in this genome
  Menaquinone biosynthesis, chorismate (+ polyprenyl-PP) => menaquinol (M00116)
  Ubiquinone biosynthesis, prokaryotes, chorismate (+ polyprenyl-PP) => ubiquinol (M00117)
  Ubiquinone biosynthesis, O2-independent, prokaryotes, chorismate (+ polyprenyl-PP) => ubiquinol (M00989)
